# Cardiolipin Biosynthesis CL(8:0/16:0/18:0/i-19:0) (SMP0234426)

Organism: Homo sapiens
Category: Metabolite Pathway / Metabolic

## Summary
Cardiolipin (CL) is an important component of the inner mitochondrial membrane where it constitutes about 20% of the total lipid composition. It is essential for the optimal function of numerous enzymes that are involved in mitochondrial energy metabolism (Wikipedia). Cardiolipin biosynthesis occurs mainly in the mitochondria, but there also exists an alternative synthesis route for CDP-diacylglycerol that takes place in the endoplasmic reticulum. This second route may supplement this pathway. All membrane-localized enzymes are coloured dark green in the image. First, dihydroxyacetone phosphate (or glycerone phosphate) from glycolysis is used by the cytosolic enzyme glycerol-3-phosphate dehydrogenase [NAD(+)] to synthesize sn-glycerol 3-phosphate. Second, the mitochondrial outer membrane enzyme glycerol-3-phosphate acyltransferase esterifies an acyl-group to the sn-1 position of sn-glycerol 3-phosphate to form 1-acyl-sn-glycerol 3-phosphate (lysophosphatidic acid or LPA). Third, the enzyme 1-acyl-sn-glycerol-3-phosphate acyltransferase converts LPA into phosphatidic acid (PA or 1,2-diacyl-sn-glycerol 3-phosphate) by esterifying an acyl-group to the sn-2 position of the glycerol backbone. PA is then transferred to the inner mitochondrial membrane to continue cardiolipin synthesis. Fourth, magnesium-dependent phosphatidate cytidylyltransferase catalyzes the conversion of PA into CDP-diacylglycerol. Fifth, CDP-diacylglycerol--glycerol-3-phosphate 3-phosphatidyltransferase synthesizes phosphatidylglycerophosphate (PGP). Sixth, phosphatidylglycerophosphatase and protein-tyrosine phosphatase dephosphorylates PGP to form phosphatidylglycerol (PG). Last, cardiolipin synthase catalyzes the synthesis of cardiolipin by transferring a phosphatidyl group from a second CDP-diacylglycerol to PG. It requires a divalent metal cation cofactor.

## Proteins
Glycerol-3-phosphate dehydrogenase [NAD(+)], cytoplasmic (GPD1, P21695); 1-Acyl-sn-glycerol-3-phosphate acyltransferase epsilon (AGPAT5, Q9NUQ2); Phosphatidate cytidylyltransferase 2 (CDS2, O95674); CDP-diacylglycerol--glycerol-3-phosphate 3-phosphatidyltransferase, mitochondrial (PGS1, Q32NB8); Phosphatidylglycerophosphatase and protein-tyrosine phosphatase 1 (PTPMT1, Q8WUK0); Cardiolipin synthase (CRLS1, Q9UJA2); Glycerol-3-phosphate acyltransferase

## Genes in the diagram
GPAM

## Metabolites
Coenzyme A; Cytidine monophosphate; Cytidine triphosphate; Dihydroxyacetone phosphate; Glycerol 3-phosphate; Hydrogen Ion; LysoPA(8:0/0:0); NAD; NADH; Octanoyl-CoA; PA(8:0/16:0); PG(16:0/16:0); Phosphate; Pyrophosphate; Water

## Reactions among these elements
1. Dihydroxyacetone phosphate + NADH => Glycerol 3-phosphate + NAD; catalyst: Glycerol-3-phosphate dehydrogenase [NAD(+)], cytoplasmic (GPD1)
2. Octanoyl-CoA + Glycerol 3-phosphate => Coenzyme A + LysoPA(8:0/0:0); catalyst: Glycerol-3-phosphate acyltransferase (GPAM)

## References
PMID 16678169, PMID 21173190, PMID 22409430, PMID 18238778, PMID 16460752, PMID 24549054, PMID 7772607, PMID 14702039, PMID 17974005